Aminoacyl-tRNA biosynthesis in Thermoanaerobacter sp. (strain X513)
Subsystem of Path2Models BMID000000141721, a genome-scale metabolic model of Thermoanaerobacter sp. (strain X513). It holds 26 reactions and 47 genes.
The model assigns no subsystems; reactions are grouped by the KEGG pathway of their KEGG reaction, so a group may be only a fragment of its pathway. Arrows are two-way because the pipeline did not curate directions.

1. 10-Formyltetrahydrofolate:L-methionyl-tRNA N-formyltransferase (MNXR55425_i), EC 2.1.2.9
   (6S)-5,6,7,8-tetrahydrofolate + N-formylmethionyl-tRNA(fMet) <-> 10-formyltetrahydrofolate(2-) + Met-tRNA(Met)  (intracellular)
   Genes: Thet_1145

2. L-Methionine:tRNAMet ligase (AMP-forming) (MNXR48613_i), EC 6.1.1.10
   H(+) + diphosphate(3-) + AMP + Met-tRNA(Met) <-> ATP + L-methionine zwitterion + tRNA(Met)  (intracellular)
   Genes: Thet_0101 or MetaCyc_GHR1_115_MONOMER

3. L-Cysteine:tRNA(Cys) ligase (AMP-forming) (MNXR55176_i), EC 6.1.1.16
   H(+) + ATP + L-cysteine zwitterion + tRNA(Cys) <-> diphosphate(3-) + AMP + L-cysteinyl-tRNA(Cys)  (intracellular)
   Genes: Thet_2070 or MetaCyc_GHR1_2138_MONOMER

4. L-glutamate:tRNA(Glu) ligase (AMP-forming) (MNXR48752_i), EC 6.1.1.17, 6.1.1.24
   ATP + L-glutamate + tRNA(Glu) <-> diphosphate(3-) + AMP + L-glutamyl-tRNA(Glu)  (intracellular)
   Genes: Thet_0833 or Thet_2072 or MetaCyc_GHR1_863_MONOMER or MetaCyc_GHR1_2140_MONOMER

5. Glu-tRNA(Gln):L-glutamine amido-ligase(ADP-forming) (MNXR59559_i), EC 6.3.5.7
   H2O + ATP + L-glutamine zwitterion + L-glutamyl-tRNA(Glu) <-> 2 H(+) + ADP + L-glutamate + Gln-tRNA(Gln) + phosphate  (intracellular)
   Genes: Thet_0592 or Thet_0593 or Thet_0594 or MetaCyc_GHR1_610_MONOMER or MetaCyc_GHR1_612_MONOMER

6. L-Glutamine:tRNA(Gln) ligase (AMP-forming) (MNXR35885_i), EC 6.1.1.18
   H(+) + diphosphate(3-) + AMP + Gln-tRNA(Gln) <-> ATP + L-glutamine zwitterion + tRNA(Gln)  (intracellular)

7. Asp-tRNA(Asn):L-glutamine amido-ligase (ADP-forming) (MNXR36000_i), EC 6.3.5.6
   H2O + ATP + L-glutamine zwitterion + L-aspartyl-tRNA(Asn) <-> 2 H(+) + ADP + L-glutamate + Asn-tRNA(Asn) + phosphate  (intracellular)
   Genes: Thet_0592 or Thet_0593 or Thet_0594 or MetaCyc_GHR1_610_MONOMER or MetaCyc_GHR1_612_MONOMER

8. L-Asparagine:tRNA(Asn) ligase (AMP-forming) (MNXR48605_i), EC 6.1.1.22
   H(+) + diphosphate(3-) + AMP + Asn-tRNA(Asn) <-> L-asparagine zwitterion + ATP + tRNA(Asn)  (intracellular)

9. L-Aspartate:tRNAAsp ligase (AMP-forming) (MNXR48604_i), EC 6.1.1.-, 6.1.1.23
   ATP + L-aspartate(1-) + tRNA(Asn) <-> diphosphate(3-) + AMP + L-aspartyl-tRNA(Asn)  (intracellular)

10. L-Aspartate:tRNA(Asp) ligase (AMP-forming) (MNXR55086_i), EC 6.1.1.12, 6.1.1.23
   ATP + L-aspartate(1-) + tRNA(Asp) <-> diphosphate(3-) + AMP + L-aspartyl-tRNA(Asn)  (intracellular)
   Genes: Thet_1430 or MetaCyc_GHR1_1474_MONOMER

11. L-Isoleucine:tRNA(Ile) ligase (AMP-forming) (MNXR48610_i), EC 6.1.1.5
   H(+) + diphosphate(3-) + AMP + L-isoleucyl-tRNA(Ile) <-> L-isoleucine zwitterion + ATP + tRNA(Ile)  (intracellular)
   Genes: Thet_1051 or MetaCyc_GHR1_1091_MONOMER

12. L-Histidine:tRNA(His) ligase (AMP-forming) (MNXR48609_i), EC 6.1.1.21
   H(+) + diphosphate(3-) + AMP + L-histidyl-tRNA(His) <-> L-histidine zwitterion + ATP + tRNA(His)  (intracellular)
   Genes: Thet_1431 or MetaCyc_GHR1_1475_MONOMER or MetaCyc_GHR1_1971_MONOMER

13. L-Phenylalanine:tRNA(Ala) ligase (AMP-forming) (MNXR48614_i), EC 6.1.1.20
   H(+) + diphosphate(3-) + AMP + L-phenylalanyl-tRNA(Phe) <-> ATP + tRNA(Phe) + L-phenylalanine  (intracellular)
   Genes: Thet_0886 or Thet_0887 or MetaCyc_GHR1_924_MONOMER or MetaCyc_GHR1_925_MONOMER

14. L-Arginine:tRNA(Arg) ligase (AMP-forming) (MNXR48603_i), EC 6.1.1.19
   2 H(+) + diphosphate(3-) + AMP + Arg-tRNA(Arg) <-> ATP + L-argininium(1+) + tRNA(Arg)  (intracellular)
   Genes: Thet_2314 or MetaCyc_GHR1_2386_MONOMER

15. glycine:tRNA(Gly) ligase (AMP-forming) (MNXR48608_i), EC 6.1.1.14
   H(+) + diphosphate(3-) + AMP + glycyl-tRNA(Gly) <-> glycine + ATP + tRNA(Gly)  (intracellular)
   Genes: Thet_1558 or MetaCyc_GHR1_1605_MONOMER

16. L-Serine:tRNA(Ser) ligase (AMP-forming) (MNXR48615_i), EC 6.1.1.11
   H(+) + diphosphate(3-) + AMP + L-seryl-tRNA(Ser) <-> ATP + L-serine + tRNA(Ser)  (intracellular)
   Genes: Thet_0029 or MetaCyc_GHR1_29_MONOMER

17. L-serine:tRNASec ligase (AMP-forming) (MNXR60695_i), EC 6.1.1.11
   H(+) + ATP + L-serine + tRNA(Sec) <-> diphosphate(3-) + AMP + L-seryl-tRNA(Sec)  (intracellular)
   Genes: Thet_0029 or MetaCyc_GHR1_29_MONOMER

18. L-Valine:tRNAVal ligase (AMP-forming) (MNXR50045_i), EC 6.1.1.9
   H(+) + diphosphate(3-) + AMP + L-valyl-tRNA(Val) <-> L-valine zwitterion + ATP + tRNA(Val)  (intracellular)
   Genes: Thet_0724 or MetaCyc_GHR1_752_MONOMER

19. L-Alanine:tRNA(Ala) ligase (AMP-forming) (MNXR39686_i), EC 6.1.1.7
   H(+) + diphosphate(3-) + AMP + Ala-tRNA(Ala) <-> ATP + L-alanine zwitterion + tRNA(Ala)  (intracellular)
   Genes: Thet_1414 or MetaCyc_GHR1_1457_MONOMER

20. L-Lysine:tRNALys ligase (AMP-forming) (MNXR55679_i), EC 6.1.1.6
   H(+) + ATP + L-lysinium(1+) + MNXM95609 <-> diphosphate(3-) + AMP + L-lysyl-tRNA(Lys)  (intracellular)
   Genes: Thet_2106 or MetaCyc_GHR1_2174_MONOMER

21. L-Leucine:tRNA(Leu) ligase (AMP-forming) (MNXR48611_i), EC 6.1.1.4
   H(+) + diphosphate(3-) + AMP + Leu-tRNA(Leu) <-> L-leucine zwitterion + ATP + tRNA(Leu)  (intracellular)
   Genes: Thet_0297 or MetaCyc_GHR1_311_MONOMER

22. L-Threonine:tRNA(Thr) ligase (AMP-forming) (MNXR48616_i), EC 6.1.1.3
   H(+) + diphosphate(3-) + AMP + L-threonyl-tRNA(Thr) <-> L-threonine zwitterion + ATP + tRNA(Thr)  (intracellular)
   Genes: Thet_0879 or MetaCyc_GHR1_917_MONOMER

23. L-Tryptophan -tRNA(Trp) ligase (AMP-forming) (MNXR48617_i), EC 6.1.1.2
   H(+) + diphosphate(3-) + AMP + L-tryptophyl-tRNA(Trp) <-> ATP + tRNA(Trp) + L-tryptophan zwitterion  (intracellular)
   Genes: Thet_1196 or MetaCyc_GHR1_1239_MONOMER

24. L-Tyrosine:tRNA(Tyr) ligase (AMP-forming) (MNXR39679_i), EC 6.1.1.1
   H(+) + diphosphate(3-) + AMP + L-tyrosyl-tRNA(Tyr) <-> ATP + L-tyrosine zwitterion + tRNA(Tyr)  (intracellular)
   Genes: Thet_2386 or MetaCyc_GHR1_2458_MONOMER

25. L-proline:tRNA(Pro) ligase (AMP-forming) (MNXR39691_i), EC 6.1.1.15
   H(+) + diphosphate(3-) + AMP + L-prolyl-tRNA(Pro) <-> L-proline + ATP + tRNA(Pro)  (intracellular)
   Genes: Thet_2074 or MetaCyc_GHR1_2142_MONOMER

26. L-Glutamate:tRNA(Gln) ligase (AMP-forming) (MNXR59509_i), EC 6.1.1.24
   H(+) + ATP + tRNA(Gln) + L-glutamate <-> diphosphate(3-) + AMP + L-glutamyl-tRNA(Glu)  (intracellular)
   Genes: Thet_2072 or MetaCyc_GHR1_2140_MONOMER

Genes: Thet_1145, Thet_0833, Thet_2072, MetaCyc_GHR1_863_MONOMER, MetaCyc_GHR1_2140_MONOMER, Thet_1051, MetaCyc_GHR1_1091_MONOMER, Thet_1431, MetaCyc_GHR1_1475_MONOMER, MetaCyc_GHR1_1971_MONOMER, Thet_0886, Thet_0887, MetaCyc_GHR1_924_MONOMER, MetaCyc_GHR1_925_MONOMER, Thet_2314, MetaCyc_GHR1_2386_MONOMER, Thet_2070, MetaCyc_GHR1_2138_MONOMER, Thet_1558, MetaCyc_GHR1_1605_MONOMER, Thet_1430, MetaCyc_GHR1_1474_MONOMER, Thet_0029, MetaCyc_GHR1_29_MONOMER, Thet_0101, MetaCyc_GHR1_115_MONOMER, Thet_0724, MetaCyc_GHR1_752_MONOMER, Thet_1414, MetaCyc_GHR1_1457_MONOMER, Thet_2106, MetaCyc_GHR1_2174_MONOMER, Thet_0297, MetaCyc_GHR1_311_MONOMER, Thet_0879, MetaCyc_GHR1_917_MONOMER, Thet_1196, MetaCyc_GHR1_1239_MONOMER, Thet_2386, MetaCyc_GHR1_2458_MONOMER, Thet_2074, MetaCyc_GHR1_2142_MONOMER, Thet_0592, Thet_0593, Thet_0594, MetaCyc_GHR1_610_MONOMER, MetaCyc_GHR1_612_MONOMER